One subsystem of AGORA2 Bacillus cereus Rock3 44, a genome-scale metabolic model of Bacillus cereus Rock3 44, version 2.01: 10 reactions and 3 genes.

1. Cobinamide adenyltransferase, EC 2.5.1.17
   ATP + Cobinamide + H+ <=> Adenosyl cobinamide + triphosphate(5-)  (cytosol)
   MetaNetX MNXR81868

2. Adenosyl cobinamide kinase, EC 2.7.1.156
   Adenosyl cobinamide + ATP => Adenosyl cobinamide phosphate + ADP + H+  (cytosol)
   MetaNetX MNXR81559

3. Adenosyl cobinamide phosphate guanyltransferase, EC 2.7.1.156
   Adenosyl cobinamide phosphate + GTP + H+ => Adenosine-GDP-cobinamide + Diphosphate  (cytosol)
   MetaNetX MNXR356

4. Adenosylcobalamin 5-phosphate synthase, EC 3.1.3.73
   Adenosine-GDP-cobinamide + N1-(alpha-D-ribosyl)-5,6-dimethylbenzimidazole => Adenosylcobalamin + GMP + H+  (cytosol)
   MetaNetX MNXR81563

5. Oxygen Independent coproporphyrinogen-III oxidase, EC 1.3.99.22
   2 S-Adenosyl-L-methionine + Coproporphyrinogen III => 2 CO2 + 2 5-Deoxyadenosine + 2 L-methionine + Protoporphyrinogen IX  (cytosol)
   Genes: BCERE0022_RS03825
   MetaNetX MNXR1273

6. alpha-ribazole 5-phosphate phosphatase, EC 3.1.3.-
   N1-(5-Phospho-alpha-D-ribosyl)-5,6-dimethylbenzimidazole + H2O => phosphate + N1-(alpha-D-ribosyl)-5,6-dimethylbenzimidazole  (cytosol)
   MetaNetX MNXR4671

7. S adenosyl L methionine uroporphyrinogen III C methyltransferase
   S-Adenosyl-L-methionine + Uroporphyrinogen III <=> S-Adenosyl-L-homocysteine + H+ + Precorrin 1  (cytosol)
   Genes: BCERE0022_RS05765 or BCERE0022_RS08780
   MetaNetX MNXR5475

8. S adenosyl L methionine precorrin 1 C methyltransferase
   S-Adenosyl-L-methionine + Precorrin 1 <=> S-Adenosyl-L-homocysteine + dihydrosirohydrochlorin  (cytosol)
   Genes: BCERE0022_RS08780 or BCERE0022_RS05765
   MetaNetX MNXR6043

9. sirohydrochlorin dehydrogenase (NAD), EC 1.3.1.76, 2.1.1.107
   dihydrosirohydrochlorin + NAD+ => H+ + NADH + sirohydrochlorin  (cytosol)
   MetaNetX MNXR69898

10. sirohydrochlorin ferrochelatase, EC 2.1.1.107, 1.3.1.76, 4.99.1.4
   Fe2+ + sirohydrochlorin => 3 H+ + Siroheme  (cytosol)
   MetaNetX MNXR69900

Genes: BCERE0022_RS03825, BCERE0022_RS08780, BCERE0022_RS05765

Subsystem: Vitamin B12 metabolism